Vitamin B6 metabolism in Lactiplantibacillus plantarum
Subsystem of Lactobacillus plantarum strain Nizo2256 (Tjmoutinho/Lactobacillus), a genome-scale metabolic model of Lactiplantibacillus plantarum. It holds 7 reactions and 4 genes.
The model file names no subsystems; reactions are grouped by the subsystem or pathway that their identifiers have in BiGG, VMH, KEGG or MetaCyc, so a group may be only a fragment of its pathway.

1. D-erythrose 4-phosphate:NAD+ oxidoreductase, EC 1.2.1.72
   H2O + NAD + D-Erythrose4-phosphate → NADH + 2 H+ + 4-Phosphoerythronate  (cytosol)
   Genes: 1590_._227_._peg_._155

2. ATP:pyridoxal 5'-phosphotransferase, EC 2.7.1.35
   ATP + Pyridoxal ⇌ ADP + Pyridoxal phosphate + H+  (cytosol)
   Genes: 1590_._227_._peg_._20

3. O-Phospho-4-hydroxy-L-threonine phospho-lyase (adding water), EC 4.2.3.1
   H2O + 4-(Phosphonooxy)-threonine → Phosphate + 4-Hydroxy-L-threonine  (cytosol)
   Genes: 1590_._227_._peg_._1080

4. ATP:pyridoxine 5'-phosphotransferase, EC 2.7.1.-, 2.7.1.35
   ATP + Pyridoxol ⇌ ADP + H+ + Pyridoxine phosphate  (cytosol)
   Genes: 1590_._227_._peg_._20

5. ATP:pyridoxal 5'-phosphotransferase, EC 2.7.1.35
   ATP + PM ⇌ ADP + H+ + Pyridoxamine phosphate  (cytosol)
   Genes: 1590_._227_._peg_._20

6. O-Phospho-4-hydroxy-L-threonine:2-oxoglutarate aminotransferase, EC 2.6.1.52
   2-Oxoglutarate + 4-(Phosphonooxy)-threonine ⇌ L-Glutamate + 2-Oxo-3-hydroxy-4-phosphobutanoate  (cytosol)
   Genes: 1590_._227_._peg_._1845

7. Pyridoxal 5-phosphate synthase
   L-Glutamine + Glyceraldehyde3-phosphate + D-Ribulose5-phosphate → 3 H2O + Phosphate + Pyridoxal phosphate + L-Glutamate + H+  (cytosol)